# Cardiolipin Biosynthesis CL(i-13:0/i-20:0/a-21:0/i-18:0) (SMP0059587, PW060526)

Organism: Homo sapiens
Category: Disease

## Summary
Cardiolipin (CL) is an important component of the inner mitochondrial membrane where it constitutes about 20% of the total lipid composition. It is essential for the optimal function of numerous enzymes that are involved in mitochondrial energy metabolism. (Wikipedia) Cardiolipin biosynthesis occurs mainly in the mitochondria, but there also exists an alternative synthesis route for CDP-diacylglycerol that takes place in the endoplasmic reticulum. This second route may supplement this pathway. All membrane-localized enzymes are coloured dark green in the image. First, dihydroxyacetone phosphate (or glycerone phosphate) from glycolysis is used by the cytosolic enzyme glycerol-3-phosphate dehydrogenase [NAD(+)] to synthesize sn-glycerol 3-phosphate. Second, the mitochondrial outer membrane enzyme glycerol-3-phosphate acyltransferase esterifies an acyl-group to the sn-1 position of sn-glycerol 3-phosphate to form 1-acyl-sn-glycerol 3-phosphate (lysophosphatidic acid or LPA). Third, the enzyme 1-acyl-sn-glycerol-3-phosphate acyltransferase converts LPA into phosphatidic acid (PA or 1,2-diacyl-sn-glycerol 3-phosphate) by esterifying an acyl-group to the sn-2 position of the glycerol backbone. PA is then transferred to the inner mitochondrial membrane to continue cardiolipin synthesis. Fourth, magnesium-dependent phosphatidate cytidylyltransferase catalyzes the conversion of PA into CDP-diacylglycerol. Fifth, CDP-diacylglycerol--glycerol-3-phosphate 3-phosphatidyltransferase synthesizes phosphatidylglycerophosphate (PGP). Sixth, phosphatidylglycerophosphatase and protein-tyrosine phosphatase dephosphorylates PGP to form phosphatidylglycerol (PG). Last, cardiolipin synthase catalyzes the synthesis of cardiolipin by transferring a phosphatidyl group from a second CDP-diacylglycerol to PG. It requires a divalent metal cation cofactor. Newly synthesized cardiolipins undergo remodeling, a process carried out by the enzyme tafazzin. A mutated tafazzin gene disrupts this post-synthetic remodeling and causes Barth syndrome (BTHS), an X-linked human disease (PMID: 16973164). BTHS patients seem to lack acyl specificity and consequently, many potential cardiolipin species can exist (PMID: 16226238).

## Reactions
1. NADH + Dihydroxyacetone phosphate + Hydrogen Ion => NAD + Glycerol 3-phosphate; catalyst: Glycerol-3-phosphate dehydrogenase [NAD(+)], cytoplasmic (GPD1)
2. Isotridecanoyl-CoA + Glycerol 3-phosphate => Coenzyme A + LPA(i-13:0/0:0); catalyst: Glycerol-3-phosphate acyltransferase 1, mitochondrial (GPAM)
3. LPA(i-13:0/0:0) + Isoeicosanoyl-CoA => Coenzyme A + PA(i-13:0/i-20:0); catalyst: 1-acyl-sn-glycerol-3-phosphate acyltransferase epsilon (AGPAT5)
4. Cytidine triphosphate + PA(i-13:0/i-20:0) => CDP-DG(i-13:0/i-20:0) + Pyrophosphate; catalyst: Phosphatidate cytidylyltransferase 2 (CDS2); EC 2.7.7.41
5. CDP-DG(i-13:0/i-20:0) + Glycerol 3-phosphate => Cytidine monophosphate + PGP(i-13:0/i-20:0); catalyst: CDP-diacylglycerol--glycerol-3-phosphate 3-phosphatidyltransferase, mitochondrial (PGS1); EC 2.7.8.5
6. Water + PGP(i-13:0/i-20:0) => PG(i-13:0/i-20:0) + Phosphate; catalyst: Phosphatidylglycerophosphatase and protein-tyrosine phosphatase 1 (PTPMT1)
7. PG(i-13:0/i-20:0) + CDP-DG(a-21:0/i-18:0) => Cytidine monophosphate + CL(i-13:0/i-20:0/a-21:0/i-18:0); catalyst: Cardiolipin synthase (CRLS1)

## Linked pathways
Glycolysis via Dihydroxyacetone phosphate

## Proteins
Phosphatidate cytidylyltransferase 2 (CDS2, O95674); Cardiolipin synthase (CRLS1, Q9UJA2); CDP-diacylglycerol--glycerol-3-phosphate 3-phosphatidyltransferase, mitochondrial (PGS1, Q32NB8); Glycerol-3-phosphate acyltransferase 1, mitochondrial (GPAM, Q9HCL2); Glycerol-3-phosphate dehydrogenase [NAD(+)], cytoplasmic (GPD1, P21695); Phosphatidylglycerophosphatase and protein-tyrosine phosphatase 1 (PTPMT1, Q8WUK0); 1-acyl-sn-glycerol-3-phosphate acyltransferase epsilon (AGPAT5, Q9NUQ2)

## Metabolites
CDP-DG(a-21:0/i-18:0); CDP-DG(i-13:0/i-20:0); CL(i-13:0/i-20:0/a-21:0/i-18:0); Coenzyme A; Cytidine monophosphate; Cytidine triphosphate; Dihydroxyacetone phosphate; Glycerol 3-phosphate; Hydrogen Ion; Isoeicosanoyl-CoA; Isotridecanoyl-CoA; LPA(i-13:0/0:0); NAD; NADH; PA(i-13:0/i-20:0); PG(i-13:0/i-20:0); PGP(i-13:0/i-20:0); Phosphate; Pyrophosphate; Water

## References
PMID 16678169, PMID 21173190, PMID 22409430, PMID 18238778, PMID 16460752, PMID 24549054, PMID 7772607, PMID 14702039, PMID 17974005